Cardiolipin Biosynthesis CL(i-13:0/a-15:0/a-17:0/a-13:0)[rac] (SMP0417426)

Organism: Mus musculus
Category: Metabolite Pathway / Metabolic

Summary
Cardiolipin (CL) is an important component of the inner mitochondrial membrane where it constitutes about 20% of the total lipid composition. It is essential for the optimal function of numerous enzymes that are involved in mitochondrial energy metabolism (Wikipedia). Cardiolipin biosynthesis occurs mainly in the mitochondria, but there also exists an alternative synthesis route for CDP-diacylglycerol that takes place in the endoplasmic reticulum. This second route may supplement this pathway. All membrane-localized enzymes are coloured dark green in the image. First, dihydroxyacetone phosphate (or glycerone phosphate) from glycolysis is used by the cytosolic enzyme glycerol-3-phosphate dehydrogenase [NAD(+)] to synthesize sn-glycerol 3-phosphate. Second, the mitochondrial outer membrane enzyme glycerol-3-phosphate acyltransferase esterifies an acyl-group to the sn-1 position of sn-glycerol 3-phosphate to form 1-acyl-sn-glycerol 3-phosphate (lysophosphatidic acid or LPA). Third, the enzyme 1-acyl-sn-glycerol-3-phosphate acyltransferase converts LPA into phosphatidic acid (PA or 1,2-diacyl-sn-glycerol 3-phosphate) by esterifying an acyl-group to the sn-2 position of the glycerol backbone. PA is then transferred to the inner mitochondrial membrane to continue cardiolipin synthesis. Fourth, magnesium-dependent phosphatidate cytidylyltransferase catalyzes the conversion of PA into CDP-diacylglycerol. Fifth, CDP-diacylglycerol--glycerol-3-phosphate 3-phosphatidyltransferase synthesizes phosphatidylglycerophosphate (PGP). Sixth, phosphatidylglycerophosphatase and protein-tyrosine phosphatase dephosphorylates PGP to form phosphatidylglycerol (PG). Last, cardiolipin synthase catalyzes the synthesis of cardiolipin by transferring a phosphatidyl group from a second CDP-diacylglycerol to PG. It requires a divalent metal cation cofactor.

References
PMID 3027100, PMID 3755721, PMID 3015943, PMID 1721057, PMID 16682971, PMID 16141072